Pathway: Metabolic pathways - Desulfolutivibrio sulfoxidireducens (part 3 of 6)
KEGG pathway dsx01100
Organism: Desulfolutivibrio sulfoxidireducens (Prokaryotes > Bacteria > Thermodesulfobacteriota > Desulfolutivibrio)
Genes are placed on KEGG's reference pathway by orthology. The organism may not use every step.

[Tetrahydrofolate biosynthesis, GTP => THF (module M00126, partly present)]
Step 9: From the product of step 7: 6-(Hydroxymethyl)-7,8-dihydropterin <=> Dihydropteroate. 6-(Hydroxymethyl)-7,8-dihydropterin + 4-Aminobenzoate <=> Dihydropteroate + H2O (R03066, EC 2.5.1.15). Catalysed by dihydropteroate synthase: folP (GD604_13175).
Step 10: From the product of step 8: 6-Hydroxymethyl-7,8-dihydropterin diphosphate <=> Dihydropteroate. 6-Hydroxymethyl-7,8-dihydropterin diphosphate + 4-Aminobenzoate <=> Diphosphate + Dihydropteroate (R03067, EC 2.5.1.15). Catalysed by dihydropteroate synthase: folP.
Step 11: Dihydropteroate <=> Dihydrofolate. ATP + Dihydropteroate + L-Glutamate <=> ADP + Orthophosphate + Dihydrofolate (R02237, EC 6.3.2.12, 6.3.2.17). Catalysed by dihydrofolate synthase / folylpolyglutamate synthase: GD604_13435.
Step 12: Dihydrofolate <=> Tetrahydrofolate. Reaction R00936 or R00939. No gene is listed for this step.

[Lysine biosynthesis, succinyl-DAP pathway, aspartate => lysine (module M00016, partly present)]
Step 1: L-Aspartate <=> 4-Phospho-L-aspartate. Reaction R00480 (GD604_04930), as in step 1 of module M00527.
Step 2: 4-Phospho-L-aspartate <=> L-Aspartate 4-semialdehyde. Reaction R02291 (GD604_11040), as in step 2 of module M00527.
Step 3: L-Aspartate 4-semialdehyde <=> (2S,4S)-4-Hydroxy-2,3,4,5-tetrahydrodipicolinate. Reaction R10147 (GD604_06445), as in step 3 of module M00527.
Step 4: (2S,4S)-4-Hydroxy-2,3,4,5-tetrahydrodipicolinate <=> 2,3,4,5-Tetrahydrodipicolinate. Reaction R04198 (GD604_08785), as in step 4 of module M00527. Alternatively: Reaction R04199 (GD604_08785), as in step 4 of module M00527.
Step 5: 2,3,4,5-Tetrahydrodipicolinate <=> N-Succinyl-2-L-amino-6-oxoheptanedioate. Reaction R04365. No gene is listed for this step.
Step 6: N-Succinyl-2-L-amino-6-oxoheptanedioate <=> N-Succinyl-LL-2,6-diaminoheptanedioate. N-Succinyl-LL-2,6-diaminoheptanedioate + 2-Oxoglutarate <=> N-Succinyl-2-L-amino-6-oxoheptanedioate + L-Glutamate (R04475, EC 2.6.1.17). Catalysed by acetylornithine/N-succinyldiaminopimelate aminotransferase: GD604_16110.
Step 7: N-Succinyl-LL-2,6-diaminoheptanedioate <=> LL-2,6-Diaminoheptanedioate. N-Succinyl-LL-2,6-diaminoheptanedioate + H2O <=> Succinate + LL-2,6-Diaminoheptanedioate (R02734, EC 3.5.1.18). Catalysed by succinyl-diaminopimelate desuccinylase: GD604_04885.
Step 8: LL-2,6-Diaminoheptanedioate <=> meso-2,6-Diaminoheptanedioate. Reaction R02735 (GD604_17180), as in step 6 of module M00527.
Step 9: meso-2,6-Diaminoheptanedioate <=> L-Lysine. Reaction R00451 (lysA), as in step 7 of module M00527.

[Riboflavin biosynthesis, plants and bacteria, GTP => riboflavin/FMN/FAD (module M00125, partly present)]
Step 1: GTP <=> 2,5-Diamino-6-(5-phospho-D-ribosylamino)pyrimidin-4(3H)-one. GTP + 4 H2O <=> Formate + 2,5-Diamino-6-(5-phospho-D-ribosylamino)pyrimidin-4(3H)-one + 2 Orthophosphate (R00425, EC 3.5.4.25). Catalysed by 3,4-dihydroxy 2-butanone 4-phosphate synthase / GTP cyclohydrolase II: GD604_02845.
Step 2: 2,5-Diamino-6-(5-phospho-D-ribosylamino)pyrimidin-4(3H)-one <=> 5-Amino-6-(5'-phosphoribosylamino)uracil. 2,5-Diamino-6-(5-phospho-D-ribosylamino)pyrimidin-4(3H)-one + H2O <=> 5-Amino-6-(5'-phosphoribosylamino)uracil + Ammonia (R03459, EC 3.5.4.26). Catalysed by diaminohydroxyphosphoribosylaminopyrimidine deaminase / 5-amino-6-(5-phosphoribosylamino)uracil reductase: ribD (GD604_03435).
Step 3: 5-Amino-6-(5'-phosphoribosylamino)uracil <=> 5-Amino-6-(5'-phospho-D-ribitylamino)uracil. 5-Amino-6-(5'-phospho-D-ribitylamino)uracil + NADP+ <=> 5-Amino-6-(5'-phosphoribosylamino)uracil + NADPH + H+ (R03458, EC 1.1.1.193). Catalysed by diaminohydroxyphosphoribosylaminopyrimidine deaminase / 5-amino-6-(5-phosphoribosylamino)uracil reductase: ribD.
Step 4: 5-Amino-6-(5'-phospho-D-ribitylamino)uracil <=> 5-Amino-6-(1-D-ribitylamino)uracil. Reaction R07280. No gene is listed for this step.
Step 5: New starting compound: D-Ribulose 5-phosphate <=> L-3,4-Dihydroxybutan-2-one 4-phosphate. D-Ribulose 5-phosphate <=> L-3,4-Dihydroxybutan-2-one 4-phosphate + Formate (R07281, EC 4.1.99.12). Catalysed by 3,4-dihydroxy 2-butanone 4-phosphate synthase: ribB (GD604_10965); 3,4-dihydroxy 2-butanone 4-phosphate synthase / GTP cyclohydrolase II: GD604_02845.
Step 6: 5-Amino-6-(1-D-ribitylamino)uracil + L-3,4-Dihydroxybutan-2-one 4-phosphate <=> 6,7-Dimethyl-8-(D-ribityl)lumazine. 5-Amino-6-(1-D-ribitylamino)uracil + L-3,4-Dihydroxybutan-2-one 4-phosphate <=> 6,7-Dimethyl-8-(D-ribityl)lumazine + 2 H2O + Orthophosphate (R04457, EC 2.5.1.78). Catalysed by 6,7-dimethyl-8-ribityllumazine synthase: GD604_02840.
Step 7: 6,7-Dimethyl-8-(D-ribityl)lumazine <=> Riboflavin. 2 6,7-Dimethyl-8-(D-ribityl)lumazine <=> Riboflavin + 5-Amino-6-(1-D-ribitylamino)uracil (R00066, EC 2.5.1.9). Catalysed by riboflavin synthase: GD604_02850.
Step 8: Riboflavin <=> FMN. ATP + Riboflavin <=> ADP + FMN (R00549, EC 2.7.1.26). Catalysed by riboflavin kinase / FMN adenylyltransferase: GD604_07030.
Step 9: FMN <=> FAD. ATP + FMN <=> Diphosphate + FAD (R00161, EC 2.7.7.2). Catalysed by riboflavin kinase / FMN adenylyltransferase: GD604_07030.

[Histidine biosynthesis, PRPP => histidine (module M00026, partly present)]
Step 1: 5-Phospho-alpha-D-ribose 1-diphosphate <=> 1-(5-Phospho-D-ribosyl)-ATP. 1-(5-Phospho-D-ribosyl)-ATP + Diphosphate <=> ATP + 5-Phospho-alpha-D-ribose 1-diphosphate (R01071, EC 2.4.2.17). Catalysed by ATP phosphoribosyltransferase: GD604_00355.
Step 2: 1-(5-Phospho-D-ribosyl)-ATP <=> Phosphoribosyl-AMP. Reaction R04035. No gene is listed for this step.
Step 3: Phosphoribosyl-AMP <=> 5-(5-Phospho-D-ribosylaminoformimino)-1-(5-phosphoribosyl)-imidazole-4-carboxamide. Phosphoribosyl-AMP + H2O <=> 5-(5-Phospho-D-ribosylaminoformimino)-1-(5-phosphoribosyl)-imidazole-4-carboxamide (R04037, EC 3.5.4.19). Catalysed by phosphoribosyl-AMP cyclohydrolase: hisI (GD604_00360).
Step 4: 5-(5-Phospho-D-ribosylaminoformimino)-1-(5-phosphoribosyl)-imidazole-4-carboxamide <=> N-(5'-Phospho-D-1'-ribulosylformimino)-5-amino-1-(5''-phospho-D-ribosyl)-4-imidazolecarboxamide (R04640, EC 5.3.1.16). Catalysed by phosphoribosylformimino-5-aminoimidazole carboxamide ribotide isomerase: hisA (GD604_05350).
Step 5: N-(5'-Phospho-D-1'-ribulosylformimino)-5-amino-1-(5''-phospho-D-ribosyl)-4-imidazolecarboxamide <=> D-erythro-1-(Imidazol-4-yl)glycerol 3-phosphate. N-(5'-Phospho-D-1'-ribulosylformimino)-5-amino-1-(5''-phospho-D-ribosyl)-4-imidazolecarboxamide + L-Glutamine <=> D-erythro-1-(Imidazol-4-yl)glycerol 3-phosphate + 1-(5'-Phosphoribosyl)-5-amino-4-imidazolecarboxamide + L-Glutamate (R04558, EC 4.3.2.10). Catalysed by imidazole glycerol-phosphate synthase subunit HisF: hisF (GD604_08725), GD604_13360; imidazole glycerol-phosphate synthase subunit HisH: hisH (GD604_08730), hisH (GD604_13355).
Step 6: D-erythro-1-(Imidazol-4-yl)glycerol 3-phosphate <=> 3-(Imidazol-4-yl)-2-oxopropyl phosphate. D-erythro-1-(Imidazol-4-yl)glycerol 3-phosphate <=> 3-(Imidazol-4-yl)-2-oxopropyl phosphate + H2O (R03457, EC 4.2.1.19). Catalysed by imidazoleglycerol-phosphate dehydratase: hisB (GD604_05340).
Step 7: 3-(Imidazol-4-yl)-2-oxopropyl phosphate <=> L-Histidinol phosphate. L-Histidinol phosphate + 2-Oxoglutarate <=> 3-(Imidazol-4-yl)-2-oxopropyl phosphate + L-Glutamate (R03243, EC 2.6.1.9). Catalysed by histidinol-phosphate aminotransferase: hisC (GD604_02125).
Step 8: L-Histidinol phosphate <=> L-Histidinol. Reaction R03013. No gene is listed for this step.
Step 9: L-Histidinol <=> L-Histidinal. L-Histidinol + NAD+ <=> L-Histidinal + NADH + H+ (R03012, EC 1.1.1.23). Catalysed by histidinol dehydrogenase: hisD (GD604_09095).
Step 10: L-Histidinal <=> L-Histidine. L-Histidinal + H2O + NAD+ <=> L-Histidine + NADH + H+ (R01163, EC 1.1.1.23). Catalysed by histidinol dehydrogenase: hisD.

[Deoxyribonucleotide biosynthesis, ADP/GDP/CDP/UDP => dATP/dGTP/dCTP/dUTP (module M00053, partly present)]
Step 1: ADP <=> dADP. dADP + Thioredoxin disulfide + H2O <=> Thioredoxin + ADP (R02017, EC 1.17.4.1). Catalysed by ribonucleoside-diphosphate reductase alpha chain: GD604_16065.
Step 2: dADP <=> dATP. ATP + dADP <=> ADP + dATP (R01137, EC 2.7.4.6). Catalysed by nucleoside-diphosphate kinase: GD604_06535.
Step 3: New starting compound: GDP <=> dGDP. dGDP + Thioredoxin disulfide + H2O <=> GDP + Thioredoxin (R02019, EC 1.17.4.1). Catalysed by ribonucleoside-diphosphate reductase alpha chain: GD604_16065.
Step 4: dGDP <=> dGTP. ATP + dGDP <=> ADP + dGTP (R01857, EC 2.7.4.6). Catalysed by nucleoside-diphosphate kinase: GD604_06535.
Step 5: New starting compound: CDP <=> dCDP. dCDP + Thioredoxin disulfide + H2O <=> Thioredoxin + CDP (R02024, EC 1.17.4.1). Catalysed by ribonucleoside-diphosphate reductase alpha chain: GD604_16065.
Step 6: dCDP <=> dCTP. ATP + dCDP <=> ADP + dCTP (R02326, EC 2.7.4.6). Catalysed by nucleoside-diphosphate kinase: GD604_06535.
Step 7: New starting compound: UDP <=> dUDP. dUDP + Thioredoxin disulfide + H2O <=> Thioredoxin + UDP (R02018, EC 1.17.4.1). Catalysed by ribonucleoside-diphosphate reductase alpha chain: GD604_16065.
Step 8: dUDP <=> dUTP. ATP + dUDP <=> ADP + dUTP (R02331, EC 2.7.4.6). Catalysed by nucleoside-diphosphate kinase: GD604_06535.

[Methionine biosynthesis, aspartate => homoserine => methionine (module M00017, partly present)]
Step 1: L-Aspartate <=> 4-Phospho-L-aspartate. Reaction R00480 (GD604_04930), as in step 1 of module M00527.
Step 2: 4-Phospho-L-aspartate <=> L-Aspartate 4-semialdehyde. Reaction R02291 (GD604_11040), as in step 2 of module M00527.
Step 3: L-Aspartate 4-semialdehyde <=> L-Homoserine. L-Homoserine + NAD+ <=> L-Aspartate 4-semialdehyde + NADH + H+ (R01773, EC 1.1.1.3). Catalysed by homoserine dehydrogenase: GD604_10095. Alternatively: L-Homoserine + NADP+ <=> L-Aspartate 4-semialdehyde + NADPH + H+ (R01775, EC 1.1.1.3). Catalysed by homoserine dehydrogenase: GD604_10095.
Step 4: L-Homoserine <=> O-Succinyl-L-homoserine. Succinyl-CoA + L-Homoserine <=> CoA + O-Succinyl-L-homoserine (R01777, EC 2.3.1.46). Catalysed by homoserine O-acetyltransferase/O-succinyltransferase: GD604_03805.
Step 5: O-Succinyl-L-homoserine <=> L-Cystathionine. Reaction R03260. No gene is listed for this step.
Step 6: From the product of step 3: L-Homoserine <=> O-Phospho-L-homoserine. Reaction R01771. No gene is listed for this step.
Step 7: O-Phospho-L-homoserine <=> L-Cystathionine. Reaction R13363. No gene is listed for this step.
Step 8: L-Cystathionine <=> L-Homocysteine. L-Cystathionine + H2O <=> L-Homocysteine + Ammonia + Pyruvate (R01286, EC 4.4.1.13). Catalysed by cysteine-S-conjugate beta-lyase: GD604_01685.
Step 9: L-Homocysteine <=> L-Methionine. 5-Methyltetrahydrofolate + L-Homocysteine <=> Tetrahydrofolate + L-Methionine (R00946, EC 2.1.1.13). Catalysed by 5-methyltetrahydrofolate--homocysteine methyltransferase: GD604_12760. Alternatively: 5-Methyltetrahydropteroyltri-L-glutamate + L-Homocysteine <=> Tetrahydropteroyltri-L-glutamate + L-Methionine (R04405, EC 2.1.1.14). Catalysed by 5-methyltetrahydropteroyltriglutamate--homocysteine methyltransferase: metE (GD604_11985).

[Cobalamin biosynthesis, cobyrinate a,c-diamide => cobalamin (module M00122, partly present)]
Step 1: Cob(II)yrinate a,c diamide <=> Adenosyl cobyrinate a,c diamide. Reaction R12184. No gene is listed for this step.
Step 2: Adenosyl cobyrinate a,c diamide <=> Adenosyl cobyrinate hexaamide. Adenosyl cobyrinate a,c diamide + 4 L-Glutamine + 4 ATP + 4 H2O <=> Adenosyl cobyrinate hexaamide + 4 L-Glutamate + 4 Orthophosphate + 4 ADP (R05225, EC 6.3.5.10). Catalysed by adenosylcobyric acid synthase: GD604_11845.
Step 3: Adenosyl cobyrinate hexaamide <=> Adenosyl cobinamide. ATP + Adenosyl cobyrinate hexaamide + (R)-1-Aminopropan-2-ol <=> ADP + Orthophosphate + Adenosyl cobinamide (R07302, EC 6.3.1.10). Catalysed by adenosylcobinamide-phosphate synthase: cobD (GD604_06520).
Step 4: Adenosyl cobinamide <=> Adenosyl cobinamide phosphate. Adenosyl cobinamide + ATP <=> Adenosyl cobinamide phosphate + ADP (R05221, EC 2.7.1.156). Catalysed by adenosylcobinamide kinase / adenosylcobinamide-phosphate guanylyltransferase: GD604_15425. Alternatively: Adenosyl cobinamide + GTP <=> Adenosyl cobinamide phosphate + GDP (R06558, EC 2.7.1.156). Catalysed by adenosylcobinamide kinase / adenosylcobinamide-phosphate guanylyltransferase: GD604_15425.
Alternative to steps 3-4: Adenosyl cobyrinate hexaamide <=> Adenosyl cobinamide phosphate. Adenosyl cobyrinate hexaamide + D-1-Aminopropan-2-ol O-phosphate + ATP <=> Adenosyl cobinamide phosphate + ADP + Orthophosphate (R06529, EC 6.3.1.10). Catalysed by adenosylcobinamide-phosphate synthase: cobD.
Step 5: Adenosyl cobinamide phosphate <=> Adenosine-GDP-cobinamide. Adenosyl cobinamide phosphate + GTP <=> Adenosine-GDP-cobinamide + Diphosphate (R05222, EC 2.7.7.62). Catalysed by adenosylcobinamide kinase / adenosylcobinamide-phosphate guanylyltransferase: GD604_15425.
Step 6: New starting compound: Dimethylbenzimidazole <=> N1-(5-Phospho-alpha-D-ribosyl)-5,6-dimethylbenzimidazole. Nicotinate D-ribonucleotide + Dimethylbenzimidazole <=> Nicotinate + N1-(5-Phospho-alpha-D-ribosyl)-5,6-dimethylbenzimidazole + H+ (R04148, EC 2.4.2.21). Catalysed by nicotinate-nucleotide--dimethylbenzimidazole phosphoribosyltransferase: cobT (GD604_15655).
Step 7: N1-(5-Phospho-alpha-D-ribosyl)-5,6-dimethylbenzimidazole <=> alpha-Ribazole. Reaction R04594. No gene is listed for this step.
Step 8: Adenosine-GDP-cobinamide + alpha-Ribazole <=> Cobamide coenzyme. Cobamide coenzyme + GMP <=> Adenosine-GDP-cobinamide + alpha-Ribazole (R05223, EC 2.7.8.26). Catalysed by adenosylcobinamide-GDP ribazoletransferase: GD604_00490.

[Pimeloyl-ACP biosynthesis, BioC-BioH pathway, malonyl-ACP => pimeloyl-ACP (module M00572, partly present)]
Step 1: Malonyl-[acyl-carrier protein] <=> Malonyl-[acp] methyl ester. Reaction R09543. No gene is listed for this step.
Step 2: Malonyl-[acp] methyl ester <=> 3-Ketoglutaryl-[acp] methyl ester. Malonyl-[acp] methyl ester + Malonyl-[acyl-carrier protein] <=> 3-Ketoglutaryl-[acp] methyl ester + CO2 + Acyl-carrier protein (R10115, EC 2.3.1.179). Catalysed by 3-oxoacyl-[acyl-carrier-protein] synthase II: fabF.
Step 3: 3-Ketoglutaryl-[acp] methyl ester <=> 3-Hydroxyglutaryl-[acp] methyl ester. 3-Ketoglutaryl-[acp] methyl ester + NADPH + H+ <=> 3-Hydroxyglutaryl-[acp] methyl ester + NADP+ (R10116, EC 1.1.1.100). Catalysed by 3-oxoacyl-[acyl-carrier protein] reductase: fabG.
Step 4: 3-Hydroxyglutaryl-[acp] methyl ester <=> Enoylglutaryl-[acp] methyl ester. 3-Hydroxyglutaryl-[acp] methyl ester <=> Enoylglutaryl-[acp] methyl ester + H2O (R10117, EC 4.2.1.59). Catalysed by 3-hydroxyacyl-[acyl-carrier-protein] dehydratase: fabZ.
Step 5: Enoylglutaryl-[acp] methyl ester <=> Glutaryl-[acp] methyl ester. Enoylglutaryl-[acp] methyl ester + NADPH + H+ <=> Glutaryl-[acp] methyl ester + NADP+ (R10118, EC 1.3.1.10). Catalysed by enoyl-[acyl-carrier protein] reductase I: GD604_05020.
Step 6: Glutaryl-[acp] methyl ester <=> 3-Ketopimeloyl-[acp] methyl ester. Glutaryl-[acp] methyl ester + Malonyl-[acyl-carrier protein] <=> 3-Ketopimeloyl-[acp] methyl ester + CO2 + Acyl-carrier protein (R10119, EC 2.3.1.179). Catalysed by 3-oxoacyl-[acyl-carrier-protein] synthase II: fabF.
Step 7: 3-Ketopimeloyl-[acp] methyl ester <=> 3-Hydroxypimeloyl-[acp] methyl ester. 3-Ketopimeloyl-[acp] methyl ester + NADPH + H+ <=> 3-Hydroxypimeloyl-[acp] methyl ester + NADP+ (R10120, EC 1.1.1.100). Catalysed by 3-oxoacyl-[acyl-carrier protein] reductase: fabG.
Step 8: 3-Hydroxypimeloyl-[acp] methyl ester <=> Enoylpimeloyl-[acp] methyl ester. 3-Hydroxypimeloyl-[acp] methyl ester <=> Enoylpimeloyl-[acp] methyl ester + H2O (R10121, EC 4.2.1.59). Catalysed by 3-hydroxyacyl-[acyl-carrier-protein] dehydratase: fabZ.
Step 9: Enoylpimeloyl-[acp] methyl ester <=> Pimeloyl-[acyl-carrier protein] methyl ester. Enoylpimeloyl-[acp] methyl ester + NADPH + H+ <=> Pimeloyl-[acyl-carrier protein] methyl ester + NADP+ (R10122, EC 1.3.1.10). Catalysed by enoyl-[acyl-carrier protein] reductase I: GD604_05020.
Step 10: Pimeloyl-[acyl-carrier protein] methyl ester <=> Pimeloyl-[acyl-carrier protein]. Reaction R09725. No gene is listed for this step.

[Siroheme biosynthesis, glutamyl-tRNA => siroheme (module M00846, partly present)]
Step 1: L-Glutamyl-tRNA(Glu) <=> (S)-4-Amino-5-oxopentanoate. L-Glutamyl-tRNA(Glu) + NADPH + H+ <=> (S)-4-Amino-5-oxopentanoate + tRNA(Glu) + NADP+ (R04109, EC 1.2.1.70). Catalysed by glutamyl-tRNA reductase: GD604_09300.
Step 2: (S)-4-Amino-5-oxopentanoate <=> 5-Aminolevulinate. 5-Aminolevulinate <=> (S)-4-Amino-5-oxopentanoate (R02272, EC 5.4.3.8). Catalysed by glutamate-1-semialdehyde 2,1-aminomutase: GD604_01420, hemL (GD604_17945).
Step 3: 5-Aminolevulinate <=> Porphobilinogen. 2 5-Aminolevulinate <=> Porphobilinogen + 2 H2O (R00036, EC 4.2.1.24). Catalysed by porphobilinogen synthase: hemB (GD604_02805).
Step 4: Porphobilinogen <=> Hydroxymethylbilane. 4 Porphobilinogen + H2O <=> Hydroxymethylbilane + 4 Ammonia (R00084, EC 2.5.1.61). Catalysed by hydroxymethylbilane synthase: hemC (GD604_15650).
Step 5: Hydroxymethylbilane <=> Uroporphyrinogen III. Hydroxymethylbilane <=> Uroporphyrinogen III + H2O (R03165, EC 4.2.1.75). Catalysed by uroporphyrinogen III methyltransferase / synthase: cobA.
Step 6: Uroporphyrinogen III <=> Precorrin 2. Reaction R03194 (cobA), as in step 1 of module M00924.
Step 7: Precorrin 2 <=> Sirohydrochlorin. Reaction R03947 (GD604_09290), as in step 2 of module M00924.
Step 8: Sirohydrochlorin <=> Siroheme. Reaction R02864. No gene is listed for this step.

[Cobalamin biosynthesis, aerobic, uroporphyrinogen III => precorrin 2 => cobyrinate a,c-diamide (module M00925, partly present)]
Step 1: Uroporphyrinogen III <=> Precorrin 2. Reaction R03194 (cobA), as in step 1 of module M00924.
Step 2: Precorrin 2 <=> Precorrin 3A. S-Adenosyl-L-methionine + Precorrin 2 <=> S-Adenosyl-L-homocysteine + Precorrin 3A + H+ (R03948, EC 2.1.1.130). Catalysed by precorrin-2/cobalt-factor-2 C20-methyltransferase: cobI.
Step 3: Precorrin 3A <=> Precorrin 3B. Reaction R05217. No gene is listed for this step.
Step 4: Precorrin 3B <=> Precorrin 4. S-Adenosyl-L-methionine + Precorrin 3B <=> S-Adenosyl-L-homocysteine + Precorrin 4 (R05180, EC 2.1.1.131). Catalysed by precorrin-3B C17-methyltransferase / cobalt-factor III methyltransferase: cobJ.
Step 5: Precorrin 4 <=> Precorrin 5. S-Adenosyl-L-methionine + Precorrin 4 <=> S-Adenosyl-L-homocysteine + Precorrin 5 (R05181, EC 2.1.1.133). Catalysed by precorrin-4/cobalt-precorrin-4 C11-methyltransferase: cobM.
Step 6: Precorrin 5 <=> Precorrin 6X. Reaction R05219. No gene is listed for this step.
Step 7: Precorrin 6X <=> Precorrin 6Y. Reaction R05150. No gene is listed for this step.
Step 8: Precorrin 6Y <=> Precorrin 8X. 2 S-Adenosyl-L-methionine + Precorrin 6Y <=> 2 S-Adenosyl-L-homocysteine + Precorrin 8X + CO2 (R05149, EC 2.1.1.132). Catalysed by precorrin-6B C5,15-methyltransferase / cobalt-precorrin-6B C5,C15-methyltransferase: cbiE.
Step 9: Precorrin 8X <=> Hydrogenobyrinate (R05177, EC 5.4.99.61). Catalysed by precorrin-8X/cobalt-precorrin-8 methylmutase: GD604_03030.
Step 10: Hydrogenobyrinate <=> Hydrogenobyrinate a,c diamide. Hydrogenobyrinate + 2 L-Glutamine + 2 ATP + 2 H2O <=> Hydrogenobyrinate a,c diamide + 2 Orthophosphate + 2 L-Glutamate + 2 ADP (R05224, EC 6.3.5.9). Catalysed by cobyrinic acid a,c-diamide synthase: GD604_01390, GD604_02685.
Step 11: Hydrogenobyrinate a,c diamide <=> Cob(II)yrinate a,c diamide. Reaction R05227. No gene is listed for this step.

[De novo pyrimidine biosynthesis, glutamine (+ PRPP) => UMP (module M00051, partly present)]
Step 1: L-Glutamine <=> Carbamoyl phosphate. 2 ATP + L-Glutamine + HCO3- + H2O <=> 2 ADP + Orthophosphate + L-Glutamate + Carbamoyl phosphate (R00575, EC 6.3.5.5). Catalysed by carbamoyl-phosphate synthase large subunit: carB (GD604_10290); carbamoyl-phosphate synthase small subunit: carA (GD604_12150).
Step 2: Carbamoyl phosphate <=> N-Carbamoyl-L-aspartate. Carbamoyl phosphate + L-Aspartate <=> Orthophosphate + N-Carbamoyl-L-aspartate (R01397, EC 2.1.3.2). Catalysed by aspartate carbamoyltransferase catalytic subunit: GD604_00390.
Step 3: N-Carbamoyl-L-aspartate <=> (S)-Dihydroorotate. (S)-Dihydroorotate + H2O <=> N-Carbamoyl-L-aspartate (R01993, EC 3.5.2.3). Catalysed by dihydroorotase: GD604_00385.
Step 4: (S)-Dihydroorotate <=> Orotate. (S)-Dihydroorotate + NAD+ <=> Orotate + H+ + NADH (R01869, EC 1.3.1.14). Catalysed by dihydroorotate dehydrogenase electron transfer subunit: GD604_07475; dihydroorotate dehydrogenase (NAD+) catalytic subunit: GD604_07480.
Step 5: Orotate + 5-Phospho-alpha-D-ribose 1-diphosphate <=> Orotidine 5'-phosphate. Orotidine 5'-phosphate + Diphosphate <=> Orotate + 5-Phospho-alpha-D-ribose 1-diphosphate (R01870, EC 2.4.2.10). Catalysed by orotate phosphoribosyltransferase: pyrE (GD604_18210).
Step 6: Orotidine 5'-phosphate <=> UMP. Orotidine 5'-phosphate <=> UMP + CO2 (R00965, EC 4.1.1.23). Catalysed by orotidine-5'-phosphate decarboxylase: pyrF (GD604_02050).

[Pyrimidine deoxyribonucleotide biosynthesis, UDP => dTTP (module M00938, partly present)]
Step 1: UDP <=> dUDP. Reaction R02018 (GD604_16065), as in step 7 of module M00053.
Step 2: dUDP <=> dUTP. Reaction R02331 (GD604_06535), as in step 8 of module M00053.
Step 3: dUTP <=> dUMP. dUTP + H2O <=> dUMP + Diphosphate (R02100, EC 3.6.1.23). Catalysed by dUTP diphosphatase: GD604_16105.
Step 4: dUMP <=> dTMP. 5,10-Methylenetetrahydrofolate + dUMP + NADPH + H+ <=> Tetrahydrofolate + dTMP + NADP+ (R06613, EC 2.1.1.148). Catalysed by thymidylate synthase (FAD): GD604_09695.
Step 5: dTMP <=> dTDP. ATP + dTMP <=> ADP + dTDP (R02094, EC 2.7.4.9). Catalysed by dTMP kinase: GD604_03455.
Step 6: dTDP <=> dTTP. ATP + dTDP <=> ADP + dTTP (R02093, EC 2.7.4.6). Catalysed by nucleoside-diphosphate kinase: GD604_06535.

[Adenine ribonucleotide degradation, AMP => Urate (module M00958, partly present)]
Step 1: AMP <=> IMP. Reaction R00181. No gene is listed for this step.
Step 2: IMP <=> Inosine. IMP + H2O <=> Inosine + Orthophosphate (R01126, EC 3.1.3.5). Catalysed by 5'/3'-nucleotidase: surE (GD604_03465); 5'-nucleotidase / UDP-sugar diphosphatase: GD604_01800.
Step 3: From the substrate of step 1: AMP <=> Adenosine. AMP + H2O <=> Adenosine + Orthophosphate (R00183, EC 3.1.3.5). Catalysed by 5'/3'-nucleotidase: surE; 5'-nucleotidase / UDP-sugar diphosphatase: GD604_01800.
Step 4: Adenosine <=> Inosine. Adenosine + H2O <=> Inosine + Ammonia (R01560, EC 3.5.4.4). Catalysed by purine-nucleoside/S-methyl-5'-thioadenosine phosphorylase / adenosine deaminase: GD604_12670.
Step 5: Inosine <=> Hypoxanthine. Inosine + Orthophosphate <=> Hypoxanthine + alpha-D-Ribose 1-phosphate (R01863, EC 2.4.2.1). Catalysed by purine-nucleoside phosphorylase: GD604_05575; purine-nucleoside/S-methyl-5'-thioadenosine phosphorylase / adenosine deaminase: GD604_12670; purine/pyrimidine-nucleoside phosphorylase: GD604_01830.
Step 6: Hypoxanthine <=> Xanthine. Hypoxanthine + NAD+ + H2O <=> Xanthine + NADH + H+ (R01768, EC 1.17.1.4). Catalysed by xanthine dehydrogenase molybdenum-binding subunit: GD604_05850; xanthine dehydrogenase YagS FAD-binding subunit: GD604_05855.
Step 7: Xanthine <=> Urate. Xanthine + NAD+ + H2O <=> Urate + NADH + H+ (R02103, EC 1.17.1.4). Catalysed by xanthine dehydrogenase molybdenum-binding subunit: GD604_05850; xanthine dehydrogenase YagS FAD-binding subunit: GD604_05855.

[UDP-MurNAc biosynthesis, Fru-6P => UDP-MurNAc (module M00995, partly present)]
Step 1: D-Fructose 6-phosphate <=> D-Glucosamine 6-phosphate. L-Glutamine + D-Fructose 6-phosphate <=> L-Glutamate + D-Glucosamine 6-phosphate (R00768, EC 2.6.1.16). Catalysed by glutamine---fructose-6-phosphate transaminase (isomerizing): glmS (GD604_02325).
Step 2: D-Glucosamine 6-phosphate <=> alpha-D-Glucosamine 1-phosphate. Reaction R02060. No gene is listed for this step.
Step 3: alpha-D-Glucosamine 1-phosphate <=> N-Acetyl-alpha-D-glucosamine 1-phosphate. Acetyl-CoA + alpha-D-Glucosamine 1-phosphate <=> CoA + N-Acetyl-alpha-D-glucosamine 1-phosphate (R05332, EC 2.3.1.157). Catalysed by bifunctional UDP-N-acetylglucosamine pyrophosphorylase / glucosamine-1-phosphate N-acetyltransferase: glmU (GD604_02935).
Step 4: N-Acetyl-alpha-D-glucosamine 1-phosphate <=> UDP-N-acetyl-alpha-D-glucosamine. UTP + N-Acetyl-alpha-D-glucosamine 1-phosphate <=> Diphosphate + UDP-N-acetyl-alpha-D-glucosamine (R00416, EC 2.7.7.23). Catalysed by bifunctional UDP-N-acetylglucosamine pyrophosphorylase / glucosamine-1-phosphate N-acetyltransferase: glmU.
Step 5: UDP-N-acetyl-alpha-D-glucosamine <=> UDP-N-acetyl-3-(1-carboxyvinyl)-D-glucosamine. Phosphoenolpyruvate + UDP-N-acetyl-alpha-D-glucosamine <=> UDP-N-acetyl-3-(1-carboxyvinyl)-D-glucosamine + Orthophosphate (R00660, EC 2.5.1.7). Catalysed by UDP-N-acetylglucosamine 1-carboxyvinyltransferase: murA (GD604_07385).
Step 6: UDP-N-acetyl-3-(1-carboxyvinyl)-D-glucosamine <=> UDP-N-acetylmuramate. UDP-N-acetylmuramate + NAD+ <=> UDP-N-acetyl-3-(1-carboxyvinyl)-D-glucosamine + NADH + H+ (R03191, EC 1.3.1.98). Catalysed by UDP-N-acetylmuramate dehydrogenase: GD604_14105. Alternatively: UDP-N-acetylmuramate + NADP+ <=> UDP-N-acetyl-3-(1-carboxyvinyl)-D-glucosamine + NADPH + H+ (R03192, EC 1.3.1.98). Catalysed by UDP-N-acetylmuramate dehydrogenase: GD604_14105.

[Shikimate pathway, phosphoenolpyruvate + erythrose-4P => chorismate (module M00022, partly present)]
Step 1: Phosphoenolpyruvate + D-Erythrose 4-phosphate <=> 2-Dehydro-3-deoxy-D-arabino-heptonate 7-phosphate. Reaction R01826. No gene is listed for this step.
Step 2: 2-Dehydro-3-deoxy-D-arabino-heptonate 7-phosphate <=> 3-Dehydroquinate. Reaction R03083. No gene is listed for this step.
Step 3: 3-Dehydroquinate <=> 3-Dehydroshikimate. 3-Dehydroquinate <=> 3-Dehydroshikimate + H2O (R03084, EC 4.2.1.10). Catalysed by 3-dehydroquinate dehydratase II: GD604_09160.
Step 4: 3-Dehydroshikimate <=> Shikimate. Reaction R02413. No gene is listed for this step.
Step 5: Shikimate <=> Shikimate 3-phosphate. ATP + Shikimate <=> ADP + Shikimate 3-phosphate (R02412, EC 2.7.1.71). Catalysed by shikimate kinase: GD604_14685, GD604_15635.
Step 6: Shikimate 3-phosphate <=> 5-O-(1-Carboxyvinyl)-3-phosphoshikimate. Phosphoenolpyruvate + Shikimate 3-phosphate <=> Orthophosphate + 5-O-(1-Carboxyvinyl)-3-phosphoshikimate (R03460, EC 2.5.1.19). Catalysed by 3-phosphoshikimate 1-carboxyvinyltransferase: aroA (GD604_03165).
Step 7: 5-O-(1-Carboxyvinyl)-3-phosphoshikimate <=> Chorismate. 5-O-(1-Carboxyvinyl)-3-phosphoshikimate <=> Chorismate + Orthophosphate (R01714, EC 4.2.3.5). Catalysed by chorismate synthase: aroC (GD604_18025).

[NAD biosynthesis, aspartate => quinolinate => NAD (module M00115, partly present)]
Step 1: L-Aspartate <=> Iminoaspartate. L-Aspartate + Oxygen <=> Iminoaspartate + Hydrogen peroxide (R00481, EC 1.4.3.16). Catalysed by L-aspartate oxidase: nadB (GD604_09985).
Step 2: Iminoaspartate <=> Quinolinate. Quinolinate + 2 H2O + Orthophosphate <=> Iminoaspartate + Glycerone phosphate (R04292, EC 2.5.1.72). Catalysed by quinolinate synthase: nadA (GD604_09980).
Step 3: Quinolinate <=> Nicotinate D-ribonucleotide. Nicotinate D-ribonucleotide + Diphosphate + CO2 <=> Quinolinate + 5-Phospho-alpha-D-ribose 1-diphosphate (R03348, EC 2.4.2.19). Catalysed by nicotinate-nucleotide pyrophosphorylase (carboxylating): nadC (GD604_09975).
Step 4: Nicotinate D-ribonucleotide <=> Deamino-NAD+. ATP + Nicotinate D-ribonucleotide <=> Diphosphate + Deamino-NAD+ (R03005, EC 2.7.7.18). Catalysed by nicotinate-nucleotide adenylyltransferase: nadD (GD604_05230).
Step 5: Deamino-NAD+ <=> NAD+. Reaction R00189 or R00257. No gene is listed for this step.

[Pantothenate biosynthesis, valine/L-aspartate => pantothenate (module M00119, partly present)]
Step 1: L-Valine <=> 3-Methyl-2-oxobutanoic acid. Reaction R01214 (GD604_11695), as in step 5 of module M00019.
Step 2: 3-Methyl-2-oxobutanoic acid <=> 2-Dehydropantoate. 5,10-Methylenetetrahydrofolate + 3-Methyl-2-oxobutanoic acid + H2O <=> Tetrahydrofolate + 2-Dehydropantoate (R01226, EC 2.1.2.11). Catalysed by 3-methyl-2-oxobutanoate hydroxymethyltransferase: panB (GD604_05655).
Step 3: 2-Dehydropantoate <=> (R)-Pantoate. Reaction R02472. No gene is listed for this step.
Step 4: New starting compound: L-Aspartate <=> beta-Alanine. L-Aspartate <=> beta-Alanine + CO2 (R00489, EC 4.1.1.15). Catalysed by glutamate decarboxylase: GD604_02465.
Step 5: (R)-Pantoate + beta-Alanine <=> Pantothenate. ATP + (R)-Pantoate + beta-Alanine <=> AMP + Diphosphate + Pantothenate (R02473, EC 6.3.2.1). Catalysed by pantoate--beta-alanine ligase: GD604_17860.

[Fatty acid biosynthesis, initiation (module M00082, partly present)]
Step 1: Acetyl-CoA <=> Malonyl-CoA. ATP + Acetyl-CoA + HCO3- <=> ADP + Orthophosphate + Malonyl-CoA (R00742, EC 6.4.1.2). Catalysed by acetyl-CoA carboxylase carboxyl transferase subunit alpha: GD604_05600.
Step 2: Malonyl-CoA <=> Malonyl-[acyl-carrier protein]. Malonyl-CoA + Acyl-carrier protein <=> CoA + Malonyl-[acyl-carrier protein] (R01626, EC 2.3.1.39). Catalysed by [acyl-carrier-protein] S-malonyltransferase: GD604_11060.
Step 3: From the substrate of step 1: Acetyl-CoA <=> Acetyl-[acyl-carrier protein]. Reaction R01624. No gene is listed for this step.
Step 4: Acetyl-[acyl-carrier protein] + Malonyl-[acyl-carrier protein] <=> Acetoacetyl-[acp]. Reaction R04355 (fabF), as in step 1 of module M00083.
Alternative to steps 3-4: Acetyl-CoA + Malonyl-[acyl-carrier protein] <=> Acetoacetyl-[acp]. Acetyl-CoA + Malonyl-[acyl-carrier protein] <=> Acetoacetyl-[acp] + CoA + CO2 (R10707, EC 2.3.1.180). Catalysed by 3-oxoacyl-[acyl-carrier-protein] synthase III: fabH (GD604_03385).

[UDP-ManNAc3NAcA biosynthesis, UDP-GlcNAc => UDP-ManNAc3NAcA (module M01035, partly present)]
Step 1: UDP-N-acetyl-alpha-D-glucosamine <=> UDP-N-acetyl-2-amino-2-deoxy-D-glucuronate. UDP-N-acetyl-alpha-D-glucosamine + 2 NAD+ + H2O <=> UDP-N-acetyl-2-amino-2-deoxy-D-glucuronate + 2 NADH + 2 H+ (R00421, EC 1.1.1.136). Catalysed by UDP-N-acetyl-D-glucosamine/UDP-N-acetyl-D-galactosamine dehydrogenase: GD604_14555.
Step 2: UDP-N-acetyl-2-amino-2-deoxy-D-glucuronate <=> UDP-2-acetamido-2-deoxy-alpha-D-ribo-hex-3-uluronate. Reaction R10140. No gene is listed for this step.
Step 3: UDP-2-acetamido-2-deoxy-alpha-D-ribo-hex-3-uluronate <=> UDP-2-acetamido-3-amino-2,3-dideoxy-alpha-D-glucuronate. UDP-2-acetamido-2-deoxy-alpha-D-ribo-hex-3-uluronate + L-Glutamate <=> UDP-2-acetamido-3-amino-2,3-dideoxy-alpha-D-glucuronate + 2-Oxoglutarate (R10141, EC 2.6.1.98). Catalysed by UDP-2-acetamido-2-deoxy-ribo-hexuluronate aminotransferase: GD604_13410.
Step 4: UDP-2-acetamido-3-amino-2,3-dideoxy-alpha-D-glucuronate <=> UDP-2,3-diacetamido-2,3-dideoxy-alpha-D-glucuronate. Acetyl-CoA + UDP-2-acetamido-3-amino-2,3-dideoxy-alpha-D-glucuronate <=> CoA + UDP-2,3-diacetamido-2,3-dideoxy-alpha-D-glucuronate (R10100, EC 2.3.1.201). Catalysed by UDP-2-acetamido-3-amino-2,3-dideoxy-glucuronate N-acetyltransferase: GD604_13405.
Step 5: UDP-2,3-diacetamido-2,3-dideoxy-alpha-D-glucuronate <=> UDP-2,3-diacetamido-2,3-dideoxy-alpha-D-mannuronate (R09600, EC 5.1.3.23). Catalysed by UDP-GlcNAc3NAcA epimerase: GD604_09830.
